Transport, periplasmatic in Escherichia coli 2788150 (part 6 of 6)
Subsystem of AGORA2 Escherichia coli 2788150, a genome-scale metabolic model of Escherichia coli 2788150, version 2.01. It holds 1161 reactions.

979. beta-glucuronidase reaction product export SCH 57871, periplasmatic (SCH_57871tepp)
   SCH 57871 [cytosol] => SCH 57871 [periplasm]

980. SCH 57871 diffusion extracellular to periplasm (SCH_57871tex)
   SCH 57871 [extracellular space] <=> SCH 57871 [periplasm]

981. selenite diffusion extracellular to periplasm (SELNItex)
   selenite [extracellular space] <=> selenite [periplasm]

982. selenate diffusion extracellular to periplasm (SELtex)
   selenate [extracellular space] <=> selenate [periplasm]

983. D-serine diffusion extracellular to periplasm (SER_Dtex)
   D-serine [extracellular space] <=> D-serine [periplasm]

984. d_Serine transport via proton symport, periplasmatic (DSERt2rpp)
   H+ [periplasm] + D-serine [periplasm] <=> H+ [cytosol] + D-serine [cytosol]

985. L-serine diffusion extracellular to periplasm (SER_Ltex)
   L-serine [extracellular space] <=> L-serine [periplasm]

986. Major Facilitator (Mfs) Tcdb:2.A.18.8.1, periplasmatic (r2471pp)
   H+ [periplasm] + L-serine [periplasm] => H+ [cytosol] + L-serine [cytosol]

987. Major Facilitator (Mfs) Tcdb:2.A.1.44.1, periplasmatic (r2526pp)
   L-serine [periplasm] <=> L-serine [cytosol]

988. Nw 1689 Acyl Glucuronide diffusion extracellular to periplasm (SFND_1689_GLCtex)
   Nw 1689 Acyl Glucuronide [extracellular space] <=> Nw 1689 Acyl Glucuronide [periplasm]

989. Glucuronate transport in via proton symport Nw 1689 Acyl Glucuronide, periplasmatic (SFND_1689_GLCt2pp)
   H+ [periplasm] + Nw 1689 Acyl Glucuronide [periplasm] => H+ [cytosol] + Nw 1689 Acyl Glucuronide [cytosol]

990. beta-glucuronidase reaction product export Nw 1689 (N-Dealkylated Safinamide), periplasmatic (SFND_1689tepp)
   Nw 1689 (N-Dealkylated Safinamide) [cytosol] => Nw 1689 (N-Dealkylated Safinamide) [periplasm]

991. Nw 1689 (N-Dealkylated Safinamide) diffusion extracellular to periplasm (SFND_1689tex)
   Nw 1689 (N-Dealkylated Safinamide) [extracellular space] <=> Nw 1689 (N-Dealkylated Safinamide) [periplasm]

992. Sulfathiazole Glucuronide diffusion extracellular to periplasm (SFTZ_GLCtex)
   Sulfathiazole Glucuronide [extracellular space] <=> Sulfathiazole Glucuronide [periplasm]

993. Glucuronate transport in via proton symport Sulfathiazole Glucuronide, periplasmatic (SFTZ_GLCt2pp)
   H+ [periplasm] + Sulfathiazole Glucuronide [periplasm] => H+ [cytosol] + Sulfathiazole Glucuronide [cytosol]

994. beta-glucuronidase reaction product export Sulfathiazole, periplasmatic (SFTZtepp)
   Sulfathiazole [cytosol] => Sulfathiazole [periplasm]

995. Sulfathiazole diffusion extracellular to periplasm (SFTZtex)
   Sulfathiazole [extracellular space] <=> Sulfathiazole [periplasm]

996. Siroheme diffusion extracellular to periplasm (SHEMEtex)
   Siroheme [extracellular space] <=> Siroheme [periplasm]

997. Siroheme transport via ABC system, periplasmatic (SHEMEabcpp)
   ATP [cytosol] + H2O [cytosol] + Siroheme [periplasm] => ADP [cytosol] + H+ [cytosol] + phosphate [cytosol] + Siroheme [cytosol]

998. simvastatin-acyl-glucuronide diffusion extracellular to periplasm (SIMVGLUCtex)
   simvastatin-acyl-glucuronide [extracellular space] <=> simvastatin-acyl-glucuronide [periplasm]

999. Glucuronate transport in via proton symport simvastatin-acyl-glucuronide, periplasmatic (SIMVGLUCt2pp)
   H+ [periplasm] + simvastatin-acyl-glucuronide [periplasm] => H+ [cytosol] + simvastatin-acyl-glucuronide [cytosol]

1000. 2-Sulfamoylacetylphenol Glucuronide diffusion extracellular to periplasm (SMAP_GLCtex)
   2-Sulfamoylacetylphenol Glucuronide [extracellular space] <=> 2-Sulfamoylacetylphenol Glucuronide [periplasm]

1001. Glucuronate transport in via proton symport 2-Sulfamoylacetylphenol Glucuronide, periplasmatic (SMAP_GLCt2pp)
   H+ [periplasm] + 2-Sulfamoylacetylphenol Glucuronide [periplasm] => H+ [cytosol] + 2-Sulfamoylacetylphenol Glucuronide [cytosol]

1002. beta-glucuronidase reaction product export 2-Sulfamoylacetylphenol, periplasmatic (SMAPtepp)
   2-Sulfamoylacetylphenol [cytosol] => 2-Sulfamoylacetylphenol [periplasm]

1003. 2-Sulfamoylacetylphenol diffusion extracellular to periplasm (SMAPtex)
   2-Sulfamoylacetylphenol [extracellular space] <=> 2-Sulfamoylacetylphenol [periplasm]

1004. beta-glucuronidase reaction product export simvastatin dihydroxy acid form, periplasmatic (SMVACIDtepp)
   simvastatin dihydroxy acid form [cytosol] => simvastatin dihydroxy acid form [periplasm]

1005. simvastatin dihydroxy acid form diffusion extracellular to periplasm (SMVACIDtex)
   simvastatin dihydroxy acid form [extracellular space] <=> simvastatin dihydroxy acid form [periplasm]

1006. SN38 glucuronide diffusion extracellular to periplasm (SN38Gtex)
   SN38 glucuronide [extracellular space] <=> SN38 glucuronide [periplasm]

1007. Glucuronate transport in via proton symport SN38 glucuronide, periplasmatic (SN38Gt2pp)
   H+ [periplasm] + SN38 glucuronide [periplasm] => H+ [cytosol] + SN38 glucuronide [cytosol]

1008. beta-glucuronidase reaction product export SN-38 (active metabolite of irinotecan), periplasmatic (SN38tepp)
   SN-38 [cytosol] => SN-38 [periplasm]

1009. SN-38 diffusion extracellular to periplasm (SN38tex)
   SN-38 [extracellular space] <=> SN-38 [periplasm]

1010. sulfate diffusion extracellular to periplasm (SO4tex)
   sulfate [extracellular space] <=> sulfate [periplasm]

1011. sulfate transport in via proton symport, periplasmatic (SO4t2pp)
   H+ [periplasm] + sulfate [periplasm] <=> H+ [cytosol] + sulfate [cytosol]

1012. sulfate transport via ABC system, periplasmatic (SULabcpp), EC 3.6.3.25
   ATP [cytosol] + H2O [cytosol] + sulfate [periplasm] => ADP [cytosol] + H+ [cytosol] + phosphate [cytosol] + sulfate [cytosol]

1013. Spermidine diffusion extracellular to periplasm (SPMDtex)
   Spermidine [extracellular space] <=> Spermidine [periplasm]

1014. spermidine transport via ABC system, periplasmatic (SPMDabcpp), EC 3.6.3.31
   ATP [cytosol] + H2O [cytosol] + Spermidine [periplasm] => ADP [cytosol] + H+ [cytosol] + phosphate [cytosol] + Spermidine [cytosol]

1015. Sulfinpyrazone Glucuronide diffusion extracellular to periplasm (SPZ_GLCtex)
   Sulfinpyrazone Glucuronide [extracellular space] <=> Sulfinpyrazone Glucuronide [periplasm]

1016. Glucuronate transport in via proton symport Sulfinpyrazone Glucuronide, periplasmatic (SPZ_GLCt2pp)
   H+ [periplasm] + Sulfinpyrazone Glucuronide [periplasm] => H+ [cytosol] + Sulfinpyrazone Glucuronide [cytosol]

1017. Sulfinpyrazone Sulfone Glucuronide diffusion extracellular to periplasm (SPZ_SFN_GLCtex)
   Sulfinpyrazone Sulfone Glucuronide [extracellular space] <=> Sulfinpyrazone Sulfone Glucuronide [periplasm]

1018. Glucuronate transport in via proton symport Sulfinpyrazone Sulfone Glucuronide, periplasmatic (SPZ_SFN_GLCt2pp)
   H+ [periplasm] + Sulfinpyrazone Sulfone Glucuronide [periplasm] => H+ [cytosol] + Sulfinpyrazone Sulfone Glucuronide [cytosol]

1019. beta-glucuronidase reaction product export Sulfinpyrazone Sulfone, periplasmatic (SPZ_SFNtepp)
   Sulfinpyrazone Sulfone [cytosol] => Sulfinpyrazone Sulfone [periplasm]

1020. Sulfinpyrazone Sulfone diffusion extracellular to periplasm (SPZ_SFNtex)
   Sulfinpyrazone Sulfone [extracellular space] <=> Sulfinpyrazone Sulfone [periplasm]

1021. beta-glucuronidase reaction product export Sulfinpyrazone, periplasmatic (SPZtepp)
   Sulfinpyrazone [cytosol] => Sulfinpyrazone [periplasm]

1022. Sulfinpyrazone diffusion extracellular to periplasm (SPZtex)
   Sulfinpyrazone [extracellular space] <=> Sulfinpyrazone [periplasm]

1023. Sitagliptin M3 (Ether Glucuronide Conjugate Of A Hydroxylated Derivative) diffusion extracellular to periplasm (STG_M3tex)
   Sitagliptin M3 (Ether Glucuronide Conjugate Of A Hydroxylated Derivative) [extracellular space] <=> Sitagliptin M3 (Ether Glucuronide Conjugate Of A Hydroxylated Derivative) [periplasm]

1024. Glucuronate transport in via proton symport Sitagliptin M3 (Ether Glucuronide Conjugate Of A Hydroxylated Derivative), periplasm... <Preview truncated at 128 characters> (STG_M3t2pp)
   H+ [periplasm] + Sitagliptin M3 (Ether Glucuronide Conjugate Of A Hydroxylated Derivative) [periplasm] => H+ [cytosol] + Sitagliptin M3 (Ether Glucuronide Conjugate Of A Hydroxylated Derivative) [cytosol]

1025. Sitagliptin M4 (N-Carbomyl Glucuronide Conjugate) diffusion extracellular to periplasm (STG_M4tex)
   Sitagliptin M4 (N-Carbomyl Glucuronide Conjugate) [extracellular space] <=> Sitagliptin M4 (N-Carbomyl Glucuronide Conjugate) [periplasm]

1026. Glucuronate transport in via proton symport Sitagliptin M4 (N-Carbomyl Glucuronide Conjugate), periplasmatic (STG_M4t2pp)
   H+ [periplasm] + Sitagliptin M4 (N-Carbomyl Glucuronide Conjugate) [periplasm] => H+ [cytosol] + Sitagliptin M4 (N-Carbomyl Glucuronide Conjugate) [cytosol]

1027. beta-glucuronidase reaction product export Sitagliptin, periplasmatic (STGtepp)
   Sitagliptin [cytosol] => Sitagliptin [periplasm]

1028. Sitagliptin diffusion extracellular to periplasm (STGtex)
   Sitagliptin [extracellular space] <=> Sitagliptin [periplasm]

1029. Stachyose diffusion extracellular to periplasm (STYStex)
   Stachyose [extracellular space] <=> Stachyose [periplasm]

1030. stachyose transport via ABC system (import), periplasmatic (STYSabcpp)
   ATP [cytosol] + H2O [cytosol] + Stachyose [periplasm] => ADP [cytosol] + H+ [cytosol] + phosphate [cytosol] + Stachyose [cytosol]

1031. Sucrose diffusion extracellular to periplasm (SUCRtex)
   Sucrose [extracellular space] <=> Sucrose [periplasm]

1032. sucrose transport via PEP:Pyr PTS, periplasmatic (SUCptspp)
   Phosphoenolpyruvate [cytosol] + Sucrose [periplasm] => Pyruvate [cytosol] + Sucrose 6-phosphate [cytosol]

1033. sulfoacetate diffusion extracellular to periplasm (SULFACtex)
   sulfoacetate [extracellular space] <=> sulfoacetate [periplasm]

1034. sulfoacetate transport via ABC system, periplasmatic (SULFACabcpp)
   ATP [cytosol] + H2O [cytosol] + sulfoacetate [periplasm] => ADP [cytosol] + H+ [cytosol] + phosphate [cytosol] + sulfoacetate [cytosol]

1035. S-4-Hydroxywarfarin Glucuronate diffusion extracellular to periplasm (S_4OH_WARF_GLCtex)
   S-4-Hydroxywarfarin Glucuronate [extracellular space] <=> S-4-Hydroxywarfarin Glucuronate [periplasm]

1036. Glucuronate transport in via proton symport S-4-Hydroxywarfarin Glucuronate, periplasmatic (S_4OH_WARF_GLCt2pp)
   S-4-Hydroxywarfarin Glucuronate [periplasm] + H+ [periplasm] => S-4-Hydroxywarfarin Glucuronate [cytosol] + H+ [cytosol]

1037. beta-glucuronidase reaction product export S-4-Hydroxywarfarin, periplasmatic (S_4OH_WARFtepp)
   S-4-Hydroxywarfarin [cytosol] => S-4-Hydroxywarfarin [periplasm]

1038. S-4-Hydroxywarfarin diffusion extracellular to periplasm (S_4OH_WARFtex)
   S-4-Hydroxywarfarin [extracellular space] <=> S-4-Hydroxywarfarin [periplasm]

1039. S-6-Hydroxywarfarin Glucuronate diffusion extracellular to periplasm (S_6OH_WARF_GLCtex)
   S-6-Hydroxywarfarin Glucuronate [extracellular space] <=> S-6-Hydroxywarfarin Glucuronate [periplasm]

1040. Glucuronate transport in via proton symport S-6-Hydroxywarfarin Glucuronate, periplasmatic (S_6OH_WARF_GLCt2pp)
   S-6-Hydroxywarfarin Glucuronate [periplasm] + H+ [periplasm] => S-6-Hydroxywarfarin Glucuronate [cytosol] + H+ [cytosol]

1041. beta-glucuronidase reaction product export S-6-Hydroxywarfarin, periplasmatic (S_6OH_WARFtepp)
   S-6-Hydroxywarfarin [cytosol] => S-6-Hydroxywarfarin [periplasm]

1042. S-6-Hydroxywarfarin diffusion extracellular to periplasm (S_6OH_WARFtex)
   S-6-Hydroxywarfarin [extracellular space] <=> S-6-Hydroxywarfarin [periplasm]

1043. D-Tagaturonate diffusion extracellular to periplasm (TAGURtex)
   D-Tagaturonate [extracellular space] <=> D-Tagaturonate [periplasm]

1044. D-Tagaturonate transport via ABC system, periplasmatic (TAGURabcpp)
   ATP [cytosol] + H2O [cytosol] + D-Tagaturonate [periplasm] => ADP [cytosol] + H+ [cytosol] + phosphate [cytosol] + D-Tagaturonate [cytosol]

1045. N-(2-Methyl-3-Chlorophenyl)-Anthranilic Acid diffusion extracellular to periplasm (TATtex)
   N-(2-Methyl-3-Chlorophenyl)-Anthranilic Acid [extracellular space] <=> N-(2-Methyl-3-Chlorophenyl)-Anthranilic Acid [periplasm]

1046. Glucuronate transport in via proton symport N-(2-Methyl-3-Chlorophenyl)-Anthranilic Acid, periplasmatic (TATt2pp)
   H+ [periplasm] + N-(2-Methyl-3-Chlorophenyl)-Anthranilic Acid [periplasm] => H+ [cytosol] + N-(2-Methyl-3-Chlorophenyl)-Anthranilic Acid [cytosol]

1047. Taurine diffusion extracellular to periplasm (TAURtex)
   Taurine [extracellular space] <=> Taurine [periplasm]

1048. taurine transport via ABC system, periplasmatic (TAURabcpp), EC 3.6.3.36
   ATP [cytosol] + H2O [cytosol] + Taurine [periplasm] => ADP [cytosol] + H+ [cytosol] + phosphate [cytosol] + Taurine [cytosol]

1049. Taurocholate diffusion extracellular to periplasm (TCHOLAtex)
   taurocholate [extracellular space] <=> taurocholate [periplasm]

1050. taurochenodeoxycholate diffusion extracellular to periplasm (TDCHOLAtex)
   taurochenodeoxycholate [extracellular space] <=> taurochenodeoxycholate [periplasm]

1051. Taurodeoxycholic acid diffusion extracellular to periplasm (TDECHOLAtex)
   Taurodeoxycholic acid [extracellular space] <=> Taurodeoxycholic acid [periplasm]

1052. Troglitazone Glucuronide diffusion extracellular to periplasm (TGZ_GLCtex)
   Troglitazone Glucuronide [extracellular space] <=> Troglitazone Glucuronide [periplasm]

1053. Glucuronate transport in via proton symport Troglitazone Glucuronide, periplasmatic (TGZ_GLCt2pp)
   H+ [periplasm] + Troglitazone Glucuronide [periplasm] => H+ [cytosol] + Troglitazone Glucuronide [cytosol]

1054. beta-glucuronidase reaction product export Troglitazone, periplasmatic (TGZtepp)
   Troglitazone [cytosol] => Troglitazone [periplasm]

1055. Troglitazone diffusion extracellular to periplasm (TGZtex)
   Troglitazone [extracellular space] <=> Troglitazone [periplasm]

1056. Tetrahydrofolate secretion, periplasmatic (THFtepp)
   5,6,7,8-Tetrahydrofolate [cytosol] => 5,6,7,8-Tetrahydrofolate [periplasm]

1057. 5,6,7,8-Tetrahydrofolate diffusion extracellular to periplasm (THFtex)
   5,6,7,8-Tetrahydrofolate [extracellular space] <=> 5,6,7,8-Tetrahydrofolate [periplasm]

1058. Thiamin diffusion extracellular to periplasm (THMtex)
   Thiamin [extracellular space] <=> Thiamin [periplasm]

1059. thiamine transport via ABC system, periplasmatic (THMabcpp)
   ATP [cytosol] + H2O [cytosol] + Thiamin [periplasm] => ADP [cytosol] + H+ [cytosol] + phosphate [cytosol] + Thiamin [cytosol]

1060. Thiamine export via diffusion, periplasmatic (THMtepp)
   Thiamin [cytosol] => Thiamin [periplasm]

1061. L-threonine diffusion extracellular to periplasm (THR_Ltex)
   L-threonine [extracellular space] <=> L-threonine [periplasm]

1062. L-threonine reversible transport via proton symport, periplasmatic (THRt2rpp)
   H+ [periplasm] + L-threonine [periplasm] <=> H+ [cytosol] + L-threonine [cytosol]

1063. beta-glucuronidase reaction product export thiomethyl-sulphoxide-conjugate-acetaminophen, periplasmatic (THSACMPtepp)
   thiomethyl-sulphoxide-conjugate-acetaminophen [cytosol] => thiomethyl-sulphoxide-conjugate-acetaminophen [periplasm]

1064. thiomethyl-sulphoxide-conjugate-acetaminophen diffusion extracellular to periplasm (THSACMPtex)
   thiomethyl-sulphoxide-conjugate-acetaminophen [extracellular space] <=> thiomethyl-sulphoxide-conjugate-acetaminophen [periplasm]

1065. Thymidine diffusion extracellular to periplasm (THYMDtex)
   Thymidine [extracellular space] <=> Thymidine [periplasm]

1066. Thymidine Transport in via Proton Symport Reversible, periplasmatic (THMDt2rpp)
   H+ [periplasm] + Thymidine [periplasm] <=> H+ [cytosol] + Thymidine [cytosol]

1067. Thymidine Transport in via Sodium Symport, periplasmatic (THMDt4pp)
   Sodium [periplasm] + Thymidine [periplasm] => Sodium [cytosol] + Thymidine [cytosol]

1068. beta-glucuronidase reaction product export Tolfenamic Acid 1A, periplasmatic (TLF_A_1Atepp)
   Tolfenamic Acid 1A [cytosol] => Tolfenamic Acid 1A [periplasm]

1069. Tolfenamic Acid 1A diffusion extracellular to periplasm (TLF_A_1Atex)
   Tolfenamic Acid 1A [extracellular space] <=> Tolfenamic Acid 1A [periplasm]

1070. beta-glucuronidase reaction product export Tolfenamic Acid 1B, periplasmatic (TLF_A_1Btepp)
   Tolfenamic Acid 1B [cytosol] => Tolfenamic Acid 1B [periplasm]

1071. Tolfenamic Acid 1B diffusion extracellular to periplasm (TLF_A_1Btex)
   Tolfenamic Acid 1B [extracellular space] <=> Tolfenamic Acid 1B [periplasm]

1072. beta-glucuronidase reaction product export Tolfenamic Acid 1X, periplasmatic (TLF_A_1Xtepp)
   Tolfenamic Acid 1X [cytosol] => Tolfenamic Acid 1X [periplasm]

1073. Tolfenamic Acid 1X diffusion extracellular to periplasm (TLF_A_1Xtex)
   Tolfenamic Acid 1X [extracellular space] <=> Tolfenamic Acid 1X [periplasm]

1074. beta-glucuronidase reaction product export Tolfenamic Acid 2A, periplasmatic (TLF_A_2Atepp)
   Tolfenamic Acid 2A [cytosol] => Tolfenamic Acid 2A [periplasm]

1075. Tolfenamic Acid 2A diffusion extracellular to periplasm (TLF_A_2Atex)
   Tolfenamic Acid 2A [extracellular space] <=> Tolfenamic Acid 2A [periplasm]

1076. beta-glucuronidase reaction product export Tolfenamic Acid 2, periplasmatic (TLF_A_2tepp)
   Tolfenamic Acid 2 [cytosol] => Tolfenamic Acid 2 [periplasm]

1077. Tolfenamic Acid 2 diffusion extracellular to periplasm (TLF_A_2tex)
   Tolfenamic Acid 2 [extracellular space] <=> Tolfenamic Acid 2 [periplasm]

1078. beta-glucuronidase reaction product export Tolfenamic Acid 3, periplasmatic (TLF_A_3tepp)
   Tolfenamic Acid 3 [cytosol] => Tolfenamic Acid 3 [periplasm]

1079. Tolfenamic Acid 3 diffusion extracellular to periplasm (TLF_A_3tex)
   Tolfenamic Acid 3 [extracellular space] <=> Tolfenamic Acid 3 [periplasm]

1080. beta-glucuronidase reaction product export Tolfenamic Acid 4, periplasmatic (TLF_A_4tepp)
   Tolfenamic Acid 4 [cytosol] => Tolfenamic Acid 4 [periplasm]

1081. Tolfenamic Acid 4 diffusion extracellular to periplasm (TLF_A_4tex)
   Tolfenamic Acid 4 [extracellular space] <=> Tolfenamic Acid 4 [periplasm]

1082. N-(2-Hydroxymethyl-3-Chlorophenyl)-Anthranilic Acid  diffusion extracellular to periplasm (TLF_A_M1tex)
   N-(2-Hydroxymethyl-3-Chlorophenyl)-Anthranilic Acid [extracellular space] <=> N-(2-Hydroxymethyl-3-Chlorophenyl)-Anthranilic Acid [periplasm]

1083. Glucuronate transport in via proton symport N-(2-Hydroxymethyl-3-Chlorophenyl)-Anthranilic Acid, periplasmatic (TLF_A_M1t2pp)
   H+ [periplasm] + N-(2-Hydroxymethyl-3-Chlorophenyl)-Anthranilic Acid [periplasm] => H+ [cytosol] + N-(2-Hydroxymethyl-3-Chlorophenyl)-Anthranilic Acid [cytosol]

1084. N-(2-Hydroxymethyl-3-Chloro-4-Hydroxyphenyl)-Anthranilic Acid  diffusion extracellular to periplasm (TLF_A_M2tex)
   N-(2-Hydroxymethyl-3-Chloro-4-Hydroxyphenyl)-Anthranilic Acid [extracellular space] <=> N-(2-Hydroxymethyl-3-Chloro-4-Hydroxyphenyl)-Anthranilic Acid [periplasm]

1085. Glucuronate transport in via proton symport N-(2-Hydroxymethyl-3-Chloro-4-Hydroxyphenyl)-Anthranilic Acid, periplasmatic (TLF_A_M2t2pp)
   H+ [periplasm] + N-(2-Hydroxymethyl-3-Chloro-4-Hydroxyphenyl)-Anthranilic Acid [periplasm] => H+ [cytosol] + N-(2-Hydroxymethyl-3-Chloro-4-Hydroxyphenyl)-Anthranilic Acid [cytosol]

1086. N-(2-Formyl-3-Chlorophenyl) Anthranilic Acid  diffusion extracellular to periplasm (TLF_A_M3tex)
   N-(2-Formyl-3-Chlorophenyl) Anthranilic Acid [extracellular space] <=> N-(2-Formyl-3-Chlorophenyl) Anthranilic Acid [periplasm]

1087. Glucuronate transport in via proton symport N-(2-Formyl-3-Chlorophenyl) Anthranilic Acid, periplasmatic (TLF_A_M3t2pp)
   H+ [periplasm] + N-(2-Formyl-3-Chlorophenyl) Anthranilic Acid [periplasm] => H+ [cytosol] + N-(2-Formyl-3-Chlorophenyl) Anthranilic Acid [cytosol]

1088. Tolfenamic Acid M4A diffusion extracellular to periplasm (TLF_A_M4Atex)
   Tolfenamic Acid M4A [extracellular space] <=> Tolfenamic Acid M4A [periplasm]

1089. Glucuronate transport in via proton symport Tolfenamic Acid M4A, periplasmatic (TLF_A_M4At2pp)
   H+ [periplasm] + Tolfenamic Acid M4A [periplasm] => H+ [cytosol] + Tolfenamic Acid M4A [cytosol]

1090. N-(2-Methyl-3- Chloro-4-Hydroxyphenyl)-Anthranilic Acid  diffusion extracellular to periplasm (TLF_A_M4tex)
   N-(2-Methyl-3- Chloro-4-Hydroxyphenyl)-Anthranilic Acid [extracellular space] <=> N-(2-Methyl-3- Chloro-4-Hydroxyphenyl)-Anthranilic Acid [periplasm]

1091. Glucuronate transport in via proton symport N-(2-Methyl-3- Chloro-4-Hydroxyphenyl)-Anthranilic Acid, periplasmatic (TLF_A_M4t2pp)
   H+ [periplasm] + N-(2-Methyl-3- Chloro-4-Hydroxyphenyl)-Anthranilic Acid [periplasm] => H+ [cytosol] + N-(2-Methyl-3- Chloro-4-Hydroxyphenyl)-Anthranilic Acid [cytosol]

1092. Tolfenamic Acid M5A diffusion extracellular to periplasm (TLF_A_M5Atex)
   Tolfenamic Acid M5A [extracellular space] <=> Tolfenamic Acid M5A [periplasm]

1093. Glucuronate transport in via proton symport Tolfenamic Acid M5A, periplasmatic (TLF_A_M5At2pp)
   H+ [periplasm] + Tolfenamic Acid M5A [periplasm] => H+ [cytosol] + Tolfenamic Acid M5A [cytosol]

1094. Tolfenamic Acid M5B diffusion extracellular to periplasm (TLF_A_M5Btex)
   Tolfenamic Acid M5B [extracellular space] <=> Tolfenamic Acid M5B [periplasm]

1095. Glucuronate transport in via proton symport Tolfenamic Acid M5B, periplasmatic (TLF_A_M5Bt2pp)
   H+ [periplasm] + Tolfenamic Acid M5B [periplasm] => H+ [cytosol] + Tolfenamic Acid M5B [cytosol]

1096. N-(2-Methyl-3-Chloro-5-Hydroxyphenyl)-Anthranilic Acid  diffusion extracellular to periplasm (TLF_A_M5tex)
   N-(2-Methyl-3-Chloro-5-Hydroxyphenyl)-Anthranilic Acid [extracellular space] <=> N-(2-Methyl-3-Chloro-5-Hydroxyphenyl)-Anthranilic Acid [periplasm]

1097. Glucuronate transport in via proton symport N-(2-Methyl-3-Chloro-5-Hydroxyphenyl)-Anthranilic Acid, periplasmatic (TLF_A_M5t2pp)
   H+ [periplasm] + N-(2-Methyl-3-Chloro-5-Hydroxyphenyl)-Anthranilic Acid [periplasm] => H+ [cytosol] + N-(2-Methyl-3-Chloro-5-Hydroxyphenyl)-Anthranilic Acid [cytosol]

1098. beta-glucuronidase reaction product export N-(2-Methyl-3-Chloro-5-Hydroxyphenyl)-Anthranilic Acid, periplasmatic (TLF_A_M5tepp)
   N-(2-Methyl-3-Chloro-5-Hydroxyphenyl)-Anthranilic Acid [cytosol] => N-(2-Methyl-3-Chloro-5-Hydroxyphenyl)-Anthranilic Acid [periplasm]

1099. N-(2-Carboxy-3-Chlorophenyl)-Anthranilic Acid  diffusion extracellular to periplasm (TLF_A_M6tex)
   N-(2-Carboxy-3-Chlorophenyl)-Anthranilic Acid [extracellular space] <=> N-(2-Carboxy-3-Chlorophenyl)-Anthranilic Acid [periplasm]

1100. Glucuronate transport in via proton symport N-(2-Carboxy-3-Chlorophenyl)-Anthranilic Acid, periplasmatic (TLF_A_M6t2pp)
   H+ [periplasm] + N-(2-Carboxy-3-Chlorophenyl)-Anthranilic Acid [periplasm] => H+ [cytosol] + N-(2-Carboxy-3-Chlorophenyl)-Anthranilic Acid [cytosol]

1101. N-(2-Methyl-3-Chloro-4-Metoxyphenyl)-Anthranilic Acid  diffusion extracellular to periplasm (TLF_A_M9tex)
   N-(2-Methyl-3-Chloro-4-Metoxyphenyl)-Anthranilic Acid [extracellular space] <=> N-(2-Methyl-3-Chloro-4-Metoxyphenyl)-Anthranilic Acid [periplasm]

1102. Glucuronate transport in via proton symport N-(2-Methyl-3-Chloro-4-Metoxyphenyl)-Anthranilic Acid, periplasmatic (TLF_A_M9t2pp)
   H+ [periplasm] + N-(2-Methyl-3-Chloro-4-Metoxyphenyl)-Anthranilic Acid [periplasm] => H+ [cytosol] + N-(2-Methyl-3-Chloro-4-Metoxyphenyl)-Anthranilic Acid [cytosol]

1103. beta-glucuronidase reaction product export Tolfenamic Acid, periplasmatic (TLF_Atepp)
   Tolfenamic Acid [cytosol] => Tolfenamic Acid [periplasm]

1104. Tolfenamic Acid diffusion extracellular to periplasm (TLF_Atex)
   Tolfenamic Acid [extracellular space] <=> Tolfenamic Acid [periplasm]

1105. Telmisartan Glucuronide diffusion extracellular to periplasm (TLMS_GLCtex)
   Telmisartan Glucuronide [extracellular space] <=> Telmisartan Glucuronide [periplasm]

1106. Glucuronate transport in via proton symport Telmisartan Glucuronide, periplasmatic (TLMS_GLCt2pp)
   H+ [periplasm] + Telmisartan Glucuronide [periplasm] => H+ [cytosol] + Telmisartan Glucuronide [cytosol]

1107. beta-glucuronidase reaction product export Telmisartan, periplasmatic (TLMStepp)
   Telmisartan [cytosol] => Telmisartan [periplasm]

1108. Telmisartan diffusion extracellular to periplasm (TLMStex)
   Telmisartan [extracellular space] <=> Telmisartan [periplasm]

1109. beta-glucuronidase reaction product export thiomethyl-conjugate-acetaminophen, periplasmatic (TMACMPtepp)
   thiomethyl-conjugate-acetaminophen [cytosol] => thiomethyl-conjugate-acetaminophen [periplasm]

1110. thiomethyl-conjugate-acetaminophen diffusion extracellular to periplasm (TMACMPtex)
   thiomethyl-conjugate-acetaminophen [extracellular space] <=> thiomethyl-conjugate-acetaminophen [periplasm]

1111. Trimethylamine N-oxide diffusion extracellular to periplasm (TMAOtex)
   Trimethylamine N-oxide [extracellular space] <=> Trimethylamine N-oxide [periplasm]

1112. trimethylamine diffusion extracellular to periplasm (TMAtex)
   trimethylamine [extracellular space] <=> trimethylamine [periplasm]

1113. Tolcapone N-Acetyl Amino Glucuronide diffusion extracellular to periplasm (TOLCP_AC_GLCtex)
   Tolcapone N-Acetyl Amino Glucuronide [extracellular space] <=> Tolcapone N-Acetyl Amino Glucuronide [periplasm]

1114. Glucuronate transport in via proton symport Tolcapone N-Acetyl Amino Glucuronide, periplasmatic (TOLCP_AC_GLCt2pp)
   H+ [periplasm] + Tolcapone N-Acetyl Amino Glucuronide [periplasm] => H+ [cytosol] + Tolcapone N-Acetyl Amino Glucuronide [cytosol]

1115. beta-glucuronidase reaction product export Tolcapone N-Acetyl Amino Metabolite, periplasmatic (TOLCP_ACtepp)
   Tolcapone N-Acetyl Amino Metabolite [cytosol] => Tolcapone N-Acetyl Amino Metabolite [periplasm]

1116. Tolcapone N-Acetyl Amino Metabolite diffusion extracellular to periplasm (TOLCP_ACtex)
   Tolcapone N-Acetyl Amino Metabolite [extracellular space] <=> Tolcapone N-Acetyl Amino Metabolite [periplasm]

1117. Tolcapone Amine Glucuronide diffusion extracellular to periplasm (TOLCP_AM_GLCtex)
   Tolcapone Amine Glucuronide [extracellular space] <=> Tolcapone Amine Glucuronide [periplasm]

1118. Glucuronate transport in via proton symport Tolcapone Amine Glucuronide, periplasmatic (TOLCP_AM_GLCt2pp)
   H+ [periplasm] + Tolcapone Amine Glucuronide [periplasm] => H+ [cytosol] + Tolcapone Amine Glucuronide [cytosol]

1119. beta-glucuronidase reaction product export Tolcapone Amine Derivative, periplasmatic (TOLCP_AMtepp)
   Tolcapone Amine Derivative [cytosol] => Tolcapone Amine Derivative [periplasm]

1120. Tolcapone Amine Derivative diffusion extracellular to periplasm (TOLCP_AMtex)
   Tolcapone Amine Derivative [extracellular space] <=> Tolcapone Amine Derivative [periplasm]

1121. Tolcapone 3-Beta-D-Glucuronide diffusion extracellular to periplasm (TOLCP_GLCtex)
   Tolcapone 3-Beta-D-Glucuronide [extracellular space] <=> Tolcapone 3-Beta-D-Glucuronide [periplasm]

1122. Glucuronate transport in via proton symport Tolcapone 3-Beta-D-Glucuronide, periplasmatic (TOLCP_GLCt2pp)
   H+ [periplasm] + Tolcapone 3-Beta-D-Glucuronide [periplasm] => H+ [cytosol] + Tolcapone 3-Beta-D-Glucuronide [cytosol]

1123. beta-glucuronidase reaction product export Tolcapone?Ñ?è, periplasmatic (TOLCPtepp)
   Tolcapone [cytosol] => Tolcapone [periplasm]

1124. Tolcapone?Ñ?è diffusion extracellular to periplasm (TOLCPtex)
   Tolcapone [extracellular space] <=> Tolcapone [periplasm]

1125. beta-glucuronidase reaction product export Tempol Hydroxylamine, periplasmatic (TPNOHtepp)
   Tempol Hydroxylamine [cytosol] => Tempol Hydroxylamine [periplasm]

1126. Tempol Hydroxylamine diffusion extracellular to periplasm (TPNOHtex)
   Tempol Hydroxylamine [extracellular space] <=> Tempol Hydroxylamine [periplasm]

1127. Tempol 1-O-Glucuronide And 4-O-Glucoside diffusion extracellular to periplasm (TPNO_1GLC_4Gtex)
   Tempol 1-O-Glucuronide And 4-O-Glucoside [extracellular space] <=> Tempol 1-O-Glucuronide And 4-O-Glucoside [periplasm]

1128. Glucuronate transport in via proton symport Tempol 1-O-Glucuronide And 4-O-Glucoside, periplasmatic (TPNO_1GLC_4Gt2pp)
   H+ [periplasm] + Tempol 1-O-Glucuronide And 4-O-Glucoside [periplasm] => H+ [cytosol] + Tempol 1-O-Glucuronide And 4-O-Glucoside [cytosol]

1129. Tempol 4-O-Glucuronide diffusion extracellular to periplasm (TPNO_4GLCtex)
   Tempol 4-O-Glucuronide [extracellular space] <=> Tempol 4-O-Glucuronide [periplasm]

1130. Glucuronate transport in via proton symport Tempol 4-O-Glucuronide, periplasmatic (TPNO_4GLCt2pp)
   H+ [periplasm] + Tempol 4-O-Glucuronide [periplasm] => H+ [cytosol] + Tempol 4-O-Glucuronide [cytosol]

1131. beta-glucuronidase reaction product export Tempol 4-O-Glucoside, periplasmatic (TPNO_4Gtepp)
   Tempol 4-O-Glucoside [cytosol] => Tempol 4-O-Glucoside [periplasm]

1132. Tempol 4-O-Glucoside diffusion extracellular to periplasm (TPNO_4Gtex)
   Tempol 4-O-Glucoside [extracellular space] <=> Tempol 4-O-Glucoside [periplasm]

1133. Trehalose diffusion extracellular to periplasm (TREtex)
   Trehalose [extracellular space] <=> Trehalose [periplasm]

1134. trehalose transport via PEP:Pyr PTS, periplasmatic (TREptspp), EC 2.7.1.69
   Phosphoenolpyruvate [cytosol] + Trehalose [periplasm] => Pyruvate [cytosol] + alpha,alpha-Trehalose 6-phosphate [cytosol]

1135. L-tryptophan diffusion extracellular to periplasm (TRP_Ltex)
   L-tryptophan [extracellular space] <=> L-tryptophan [periplasm]

1136. L-tryptophan reversible transport via proton symport, periplasmatic (TRPt2rpp)
   H+ [periplasm] + L-tryptophan [periplasm] <=> H+ [cytosol] + L-tryptophan [cytosol]

1137. thiomethyl-sulphoxide-acetaminophen-glucuronide diffusion extracellular to periplasm (TSACMGLUCtex)
   thiomethyl-sulphoxide-acetaminophen-glucuronide [extracellular space] <=> thiomethyl-sulphoxide-acetaminophen-glucuronide [periplasm]

1138. Glucuronate transport in via proton symport thiomethyl-sulphoxide-acetaminophen-glucuronide, periplasmatic (TSACMGLUCt2pp)
   H+ [periplasm] + thiomethyl-sulphoxide-acetaminophen-glucuronide [periplasm] => H+ [cytosol] + thiomethyl-sulphoxide-acetaminophen-glucuronide [cytosol]

1139. thiosulfate(2-) diffusion extracellular to periplasm (TSULtex)
   thiosulfate(2-) [extracellular space] <=> thiosulfate(2-) [periplasm]

1140. thiosulfate transport via ABC system, periplasmatic (TSULabcpp), EC 3.6.3.25
   ATP [cytosol] + H2O [cytosol] + thiosulfate(2-) [periplasm] => ADP [cytosol] + H+ [cytosol] + phosphate [cytosol] + thiosulfate(2-) [cytosol]

1141. tetradecanoate (n-C14:0) diffusion extracellular to periplasm (TTDCAtex)
   tetradecanoate (n-C14:0) [extracellular space] <=> tetradecanoate (n-C14:0) [periplasm]

1142. Tetradecanoate transport via proton symport, periplasmatic (TTDCAt2pp)
   H+ [periplasm] + tetradecanoate (n-C14:0) [periplasm] => H+ [cytosol] + tetradecanoate (n-C14:0) [cytosol]

1143. L-tyrosine diffusion extracellular to periplasm (TYR_Ltex)
   L-tyrosine [extracellular space] <=> L-tyrosine [periplasm]

1144. L-tyrosine reversible transport via proton symport, periplasmatic (TYRt2rpp)
   H+ [periplasm] + L-tyrosine [periplasm] <=> H+ [cytosol] + L-tyrosine [cytosol]

1145. uracil diffusion extracellular to periplasm (URAtex)
   uracil [extracellular space] <=> uracil [periplasm]

1146. uracil transport in via proton symport, periplasmatic (URAt2pp)
   H+ [periplasm] + uracil [periplasm] => H+ [cytosol] + uracil [cytosol]

1147. Uridine diffusion extracellular to periplasm (URItex)
   Uridine [extracellular space] <=> Uridine [periplasm]

1148. Uridine Transport in via Proton Symport Reversible, periplasmatic (URIt2rpp)
   H+ [periplasm] + Uridine [periplasm] <=> H+ [cytosol] + Uridine [cytosol]

1149. Uridine Transport in via Sodium Symport, periplasmatic (URIt4pp)
   Sodium [periplasm] + Uridine [periplasm] => Sodium [cytosol] + Uridine [cytosol]

1150. L-valine diffusion extracellular to periplasm (VAL_Ltex)
   L-valine [extracellular space] <=> L-valine [periplasm]

1151. L-valine transport via ABC system, periplasmatic (VALabcpp)
   ATP [cytosol] + H2O [cytosol] + L-valine [periplasm] => ADP [cytosol] + H+ [cytosol] + phosphate [cytosol] + L-valine [cytosol]

1152. L-valine reversible transport via proton symport, periplasmatic (VALt2rpp)
   H+ [periplasm] + L-valine [periplasm] <=> H+ [cytosol] + L-valine [cytosol]

1153. Xanthine diffusion extracellular to periplasm (XANtex)
   Xanthine [extracellular space] <=> Xanthine [periplasm]

1154. xanthine transport in via proton symport, periplasmatic (XANt2pp)
   H+ [periplasm] + Xanthine [periplasm] => H+ [cytosol] + Xanthine [cytosol]

1155. xanthosine diffusion extracellular to periplasm (XTSNtex)
   xanthosine [extracellular space] <=> xanthosine [periplasm]

1156. Xanthosine transport via proton symport (periplasm), periplasmatic (XTSNt2rpp)
   H+ [periplasm] + xanthosine [periplasm] <=> H+ [cytosol] + xanthosine [cytosol]

1157. aldehydo-D-xylose diffusion extracellular to periplasm (XYL_Dtex)
   aldehydo-D-xylose [extracellular space] <=> aldehydo-D-xylose [periplasm]

1158. D-xylose transport via ABC system, periplasmatic (XYLabcpp)
   ATP [cytosol] + H2O [cytosol] + aldehydo-D-xylose [periplasm] => ADP [cytosol] + H+ [cytosol] + phosphate [cytosol] + aldehydo-D-xylose [cytosol]

1159. D-Xylose Reversible Transport, periplasmatic (XYLtpp)
   aldehydo-D-xylose [periplasm] <=> aldehydo-D-xylose [cytosol]

1160. Zinc diffusion extracellular to periplasm (ZN2tex)
   Zinc [extracellular space] <=> Zinc [periplasm]

1161. zinc transport via ABC system, periplasmatic (ZNabcpp), EC 3.6.3.5
   ATP [cytosol] + H2O [cytosol] + Zinc [periplasm] => ADP [cytosol] + H+ [cytosol] + phosphate [cytosol] + Zinc [cytosol]